One subsystem of Pseudomonas_aeruginosa_BLD15_1_SEED_model (liaochen1988/Source_code_for_Pseudomonas_Metabolomics_Paper), a genome-scale metabolic model of Pseudomonas aeruginosa: 7 reactions and 7 genes.
The model file names no subsystems; reactions are grouped by the subsystem or pathway that their identifiers have in BiGG, VMH, KEGG or MetaCyc, so a group may be only a fragment of its pathway.

- H2O + NAD + 3-Methylsalicylaldehyde <-> NADH + 2 H+ + 3-Methylsalicylate in the cytosol_0. rxn04723 (EC 1.2.1.-), encoded by fig|287.6641.peg.1993.
- NAD + (2-Naphthyl)methanol <-> NADH + H+ + 2-Naphthaldehyde in the cytosol_0. 2 naphthylmethanol NAD oxidoreductase (EC 1.1.1.1), encoded by fig|287.6641.peg.6472 or fig|287.6641.peg.3496 or fig|287.6641.peg.4614 or fig|287.6641.peg.6194 or fig|287.6641.peg.3284 or fig|287.6641.peg.3633.
- H2O + NAD + 2-Naphthaldehyde <-> NADH + 2 H+ + 2-Naphthoic acid in the cytosol_0. rxn04737 (EC 1.2.1.-), encoded by fig|287.6641.peg.1993.
- H2O + NAD + Salicylaldehyde <-> NADH + 2 H+ + SALC in the cytosol_0. salicylaldehyde:NAD+ oxidoreductase (EC 1.2.1.-, 1.2.1.65), encoded by fig|287.6641.peg.1993.
- NAD + 1-Naphthalenemethanol <-> NADH + H+ + 1-Naphthaldehyde in the cytosol_0. 1 hydroxymethylnaphthalene NAD oxidoreductase (EC 1.1.1.1), encoded by fig|287.6641.peg.6472 or fig|287.6641.peg.3496 or fig|287.6641.peg.4614 or fig|287.6641.peg.6194 or fig|287.6641.peg.3284 or fig|287.6641.peg.3633.
- H2O + NAD + 1-Naphthaldehyde <-> NADH + 2 H+ + 1-Naphthoic acid in the cytosol_0. rxn04727 (EC 1.2.1.-), encoded by fig|287.6641.peg.1993.
- H2O + NAD + 4-Hydroxymethylsalicylaldehyde <-> NADH + 2 H+ + 4-Hydroxymethylsalicylate in the cytosol_0. rxn04744 (EC 1.2.1.-), encoded by fig|287.6641.peg.1993.

Subsystem: Naphthalene degradation